One subsystem of iNcer (maureencarey/paradigm), a genome-scale metabolic model of an organism or community that the file does not name: 16 reactions.
The model file names no subsystems; reactions are grouped by the subsystem or pathway that their identifiers have in BiGG, VMH, KEGG or MetaCyc, so a group may be only a fragment of its pathway.

1. Glucosamine-1-phosphate N-acetyltransferase, EC 2.3.1.157, 2.3.1.4
   Acetyl-CoA + D-Glucosamine 1-phosphate → N-Acetyl-D-glucosamine 1-phosphate + CoA + H+  (cytoplasm)
   MetaNetX MNXR99841

2. UDP-N-acetylglucosamine diphosphorylase, EC 2.7.7.23
   N-Acetyl-D-glucosamine 1-phosphate + H+ + UTP → Diphosphate + UDP-N-acetyl-D-glucosamine  (cytoplasm)
   MetaNetX MNXR105033

3. Mannose-1-phosphate guanylyltransferase (GDP), EC 2.7.7.22
   GDP + H+ + D-Mannose 1-phosphate → GDP-D-mannose + Phosphate  (cytoplasm)
   Rhea 12908, 12905; KEGG R00883; MetaNetX MNXR101376

4. UTP-glucose-1-phosphate uridylyltransferase (irreversible), EC 2.7.7.9, 2.7.7.64
   D-Glucose 1-phosphate + H+ + UTP → Diphosphate + UDPglucose  (cytoplasm)
   Rhea 19889, 19891; KEGG R00289; MetaNetX MNXR143121

5. Phosphoglucosamine mutase, EC 5.4.2.10
   D-Glucosamine 1-phosphate → D-Glucosamine 6-phosphate  (cytoplasm)
   Rhea 23426, 23424; KEGG R02060; MetaNetX MNXR102526

6. Glutamine-fructose-6-phosphate transaminase, EC 2.6.1.16
   D-Fructose 6-phosphate + L-Glutamine → D-Glucosamine 6-phosphate + L-Glutamate  (cytoplasm)
   MetaNetX MNXR100107

7. Fatty-acid-CoA ligase (tetradecanoate transport via vectoral Co-A coupling)
   ATP [cytoplasm] + CoA [cytoplasm] + H+ [extracellular] + Tetradecanoate (n-C14:0) [extracellular] → AMP [cytoplasm] + H+ [cytoplasm] + Diphosphate [cytoplasm] + Tetradecanoyl-CoA (n-C14:0CoA) [cytoplasm]
   MetaNetX MNXR99147

8. Fatty-acid-CoA ligase (tetradecenoate transport via vectoral Co-A coupling)
   ATP [cytoplasm] + CoA [cytoplasm] + H+ [extracellular] + Tetradecenoate (n-C14:1) [extracellular] → AMP [cytoplasm] + H+ [cytoplasm] + Diphosphate [cytoplasm] + Tetradecenoyl-CoA (n-C14:1CoA) [cytoplasm]
   MetaNetX MNXR99149

9. Fatty-acid-CoA ligase (hexadecanoate transport via vectoral Co-A coupling)
   ATP [cytoplasm] + CoA [cytoplasm] + H+ [extracellular] + Hexadecanoate (n-C16:0) [extracellular] → AMP [cytoplasm] + H+ [cytoplasm] + Palmitoyl-CoA (n-C16:0CoA) [cytoplasm] + Diphosphate [cytoplasm]
   Rhea 51716, 51718; MetaNetX MNXR99155

10. Fatty-acid-CoA ligase (octadecenoate transport via vectoral Co-A coupling)
   ATP [cytoplasm] + CoA [cytoplasm] + H+ [extracellular] + Octadecenoate (n-C18:1) [extracellular] → AMP [cytoplasm] + H+ [cytoplasm] + Octadecenoyl-CoA (n-C18:1CoA) [cytoplasm] + Diphosphate [cytoplasm]
   MetaNetX MNXR99173

11. Fatty-acid-CoA ligase (hexanoate transport via vectoral Co-A coupling)
   ATP [cytoplasm] + CoA [cytoplasm] + H+ [extracellular] + Hexanoate (n-C6:0) [extracellular] → AMP [cytoplasm] + H+ [cytoplasm] + Hexanoyl-CoA (n-C6:0CoA) [cytoplasm] + Diphosphate [cytoplasm]
   MetaNetX MNXR99204

12. Fatty-acid-CoA ligase (dodecanoate transport via vectoral Co-A coupling)
   ATP [cytoplasm] + CoA [cytoplasm] + Dodecanoate (n-C12:0) [extracellular] + H+ [extracellular] → AMP [cytoplasm] + Dodecanoyl-CoA (n-C12:0CoA) [cytoplasm] + H+ [cytoplasm] + Diphosphate [cytoplasm]
   MetaNetX MNXR99144

13. Fatty-acid-CoA ligase (octanoate transport via vectoral Co-A coupling)
   ATP [cytoplasm] + CoA [cytoplasm] + H+ [extracellular] + Octanoate (n-C8:0) [extracellular] → AMP [cytoplasm] + H+ [cytoplasm] + Octanoyl-CoA (n-C8:0CoA) [cytoplasm] + Diphosphate [cytoplasm]
   Rhea 51826, 51827; MetaNetX MNXR99206

14. Fatty-acid-CoA ligase (decanoate transport via vectoral Co-A coupling)
   ATP [cytoplasm] + CoA [cytoplasm] + Decanoate (n-C10:0) [extracellular] + H+ [extracellular] → AMP [cytoplasm] + Decanoyl-CoA (n-C10:0CoA) [cytoplasm] + H+ [cytoplasm] + Diphosphate [cytoplasm]
   MetaNetX MNXR99142

15. Fatty-acid-CoA ligase (hexadecenoate transport via vectoral Co-A coupling)
   ATP [cytoplasm] + CoA [cytoplasm] + H+ [extracellular] + Hexadecenoate (n-C16:1) [extracellular] → AMP [cytoplasm] + H+ [cytoplasm] + Hexadecenoyl-CoA (n-C16:1CoA) [cytoplasm] + Diphosphate [cytoplasm]
   MetaNetX MNXR99158

16. Fatty-acid-CoA ligase (octadecanoate transport via vectoral Co-A coupling)
   ATP [cytoplasm] + CoA [cytoplasm] + H+ [extracellular] + Octadecanoate (n-C18:0) [extracellular] → AMP [cytoplasm] + H+ [cytoplasm] + Diphosphate [cytoplasm] + Stearoyl-CoA (n-C18:0CoA) [cytoplasm]
   Rhea 51722, 51721; MetaNetX MNXR99167

Subsystem: Cell Envelope Biosynthesis